P1_B6 (Mvgnu/glyclact): Fatty Acid Degradation
Organism: an organism or community that the file does not name
3 reactions and 1 gene.
The model file names no subsystems; reactions are grouped by the subsystem or pathway that their identifiers have in BiGG, VMH, KEGG or MetaCyc, so a group may be only a fragment of its pathway.

1. Acyl-CoA dehydrogenase (hexanoyl-CoA), EC 1.3.1.44
   H+ + Trans-Hex-2-enoyl-CoA + NADH <=> Hexanoyl-CoA (n-C6:0CoA) + NAD+  (cytosol)
   Genes: ODOCAPHA_00941

2. Acyl-CoA dehydrogenase (octanoyl-CoA), EC 1.3.99.3
   NAD+ + Octanoyl-CoA (n-C8:0CoA) <=> H+ + NADH + Trans-Oct-2-enoyl-CoA  (cytosol)
   Genes: ODOCAPHA_00941

3. Acyl-CoA dehydrogenase (tetradecanoyl-CoA), EC 1.3.99.3
   NAD+ + Tetradecanoyl-CoA (n-C14:0CoA) <=> H+ + NADH + Trans-Tetradec-2-enoyl-CoA  (cytosol)
   Genes: ODOCAPHA_00941